# Microbial metabolism in diverse environments - Acinetobacter baumannii ZW85-1 (part 2 of 2)
KEGG pathway abaz01120
Organism: Acinetobacter baumannii ZW85-1 (Prokaryotes > Bacteria > other Gammaproteobacteria > Acinetobacter)
Projected from a reference pathway through KEGG orthologs, so not all of it need apply to this organism.

Further reactions:
5-Aminolevulinate <=> Porphobilinogen. 2 5-Aminolevulinate <=> Porphobilinogen + 2 H2O (R00036, EC 4.2.1.24). Catalysed by porphobilinogen synthase: P795_13230.
Porphobilinogen <=> Hydroxymethylbilane. 4 Porphobilinogen + H2O <=> Hydroxymethylbilane + 4 Ammonia (R00084, EC 2.5.1.61). Catalysed by hydroxymethylbilane synthase: P795_15940.
Hydroxymethylbilane <=> Uroporphyrinogen III. Hydroxymethylbilane <=> Uroporphyrinogen III + H2O (R03165, EC 4.2.1.75). Catalysed by uroporphyrinogen-III synthase: P795_15935.
Uroporphyrinogen III <=> Precorrin 2. 2 S-Adenosyl-L-methionine + Uroporphyrinogen III <=> 2 S-Adenosyl-L-homocysteine + Precorrin 2 (R03194, EC 2.1.1.107). Catalysed by uroporphyrin-III C-methyltransferase / precorrin-2 dehydrogenase / sirohydrochlorin ferrochelatase: P795_3515.
Precorrin 2 <=> Sirohydrochlorin. Precorrin 2 + NAD+ <=> Sirohydrochlorin + NADH + H+ (R03947, EC 1.3.1.76). Catalysed by uroporphyrin-III C-methyltransferase / precorrin-2 dehydrogenase / sirohydrochlorin ferrochelatase: P795_3515.
Isocitrate <=> Glyoxylate. Isocitrate <=> Succinate + Glyoxylate (R00479, EC 4.1.3.1). Catalysed by isocitrate/methylisocitrate lyase: P795_12675.
3-Phospho-D-glycerate <=> 3-Phosphonooxypyruvate. 3-Phospho-D-glycerate + NAD+ <=> 3-Phosphonooxypyruvate + NADH + H+ (R01513, EC 1.1.1.95). Catalysed by D-3-phosphoglycerate dehydrogenase / 2-oxoglutarate reductase: P795_1645, P795_7910.
D-Glyceraldehyde 3-phosphate <=> 3-Phospho-D-glycerate. D-Glyceraldehyde 3-phosphate + NADP+ + H2O <=> 3-Phospho-D-glycerate + NADPH + H+ (R01058, EC 1.2.1.9). Catalysed by glyceraldehyde-3-phosphate dehydrogenase (NADP+): P795_14845.
D-Ribose 5-phosphate <=> 5-Phospho-alpha-D-ribose 1-diphosphate. ATP + D-Ribose 5-phosphate <=> AMP + 5-Phospho-alpha-D-ribose 1-diphosphate (R01049, EC 2.7.6.1). Catalysed by ribose-phosphate pyrophosphokinase: P795_13545, P795_8165.
L-Serine <=> O-Acetyl-L-serine. L-Serine + Acetyl-CoA <=> O-Acetyl-L-serine + CoA (R00586, EC 2.3.1.30). Catalysed by serine O-acetyltransferase: P795_10170, P795_9905.
Hydrogen sulfide + O-Acetyl-L-serine <=> Acetate + L-Cysteine. O-Acetyl-L-serine + Hydrogen sulfide <=> L-Cysteine + Acetate (R00897, EC 2.5.1.47). Catalysed by cysteine synthase: P795_16295.
L-Serine <=> 5,10-Methylenetetrahydromethanopterin. L-Serine + 5,6,7,8-Tetrahydromethanopterin <=> 5,10-Methylenetetrahydromethanopterin + Glycine + H2O (R09099, EC 2.1.2.1). Catalysed by glycine hydroxymethyltransferase: P795_5365.
2-Phospho-D-glycerate <=> 3-Phospho-D-glycerate (R01518, EC 5.4.2.12). Catalysed by 2,3-bisphosphoglycerate-independent phosphoglycerate mutase: P795_16085.
alpha-D-Glucose 6-phosphate <=> beta-D-Fructose 6-phosphate (R02740, EC 5.3.1.9). Catalysed by glucose-6-phosphate isomerase: P795_16885.
Toluate <=> cis-1,2-Dihydroxy-4-methylcyclohexa-3,5-diene-1-carboxylate. Toluate + Oxygen + NADPH + H+ <=> cis-1,2-Dihydroxy-4-methylcyclohexa-3,5-diene-1-carboxylate + NADP+ (R05291, EC 1.14.12.-). Catalysed by benzoate/toluate 1,2-dioxygenase subunit alpha: P795_11415; benzoate/toluate 1,2-dioxygenase subunit beta: P795_11420; benzoate/toluate 1,2-dioxygenase reductase component: P795_11425.
cis-1,2-Dihydroxy-4-methylcyclohexa-3,5-diene-1-carboxylate <=> 4-Methylcatechol. cis-1,2-Dihydroxy-4-methylcyclohexa-3,5-diene-1-carboxylate + NADP+ <=> 4-Methylcatechol + CO2 + NADPH + H+ (R05293, EC 1.3.1.67). Catalysed by dihydroxycyclohexadiene carboxylate dehydrogenase: P795_11430.
4-Maleylacetoacetate <=> 4-Fumarylacetoacetate (R03181, EC 5.2.1.2). Catalysed by maleylacetoacetate isomerase: P795_0325.
3,4-Dihydroxybenzoate <=> 3-Carboxy-cis,cis-muconate. 3,4-Dihydroxybenzoate + Oxygen <=> 3-Carboxy-cis,cis-muconate (R01631, EC 1.13.11.3). Catalysed by protocatechuate 3,4-dioxygenase, alpha subunit: P795_7630; protocatechuate 3,4-dioxygenase, beta subunit: P795_7635.
4-Hydroxybenzoate <=> 3,4-Dihydroxybenzoate. 4-Hydroxybenzoate + Oxygen + NADPH + H+ <=> 3,4-Dihydroxybenzoate + NADP+ + H2O (R01298, EC 1.14.13.2). Catalysed by p-hydroxybenzoate 3-monooxygenase: P795_10525.
Benzoate <=> (1R,6S)-1,6-Dihydroxycyclohexa-2,4-diene-1-carboxylate. Benzoate + NADPH + H+ + Oxygen <=> (1R,6S)-1,6-Dihydroxycyclohexa-2,4-diene-1-carboxylate + NADP+ (R05622, EC 1.14.12.10). Catalysed by benzoate/toluate 1,2-dioxygenase subunit alpha: P795_11415; benzoate/toluate 1,2-dioxygenase subunit beta: P795_11420; benzoate/toluate 1,2-dioxygenase reductase component: P795_11425.
S-(Hydroxymethyl)glutathione <=> S-Formylglutathione. S-(Hydroxymethyl)glutathione + NAD+ <=> S-Formylglutathione + NADH + H+ (R06983, EC 1.1.1.284). Catalysed by S-(hydroxymethyl)glutathione dehydrogenase / alcohol dehydrogenase: P795_8335.
S-Formylglutathione <=> Formate. S-Formylglutathione + H2O <=> Formate + Glutathione (R00527, EC 3.1.2.12). Catalysed by S-formylglutathione hydrolase: P795_14200.
D-Gluconic acid <=> 6-Phospho-D-gluconate. ATP + D-Gluconic acid <=> ADP + 6-Phospho-D-gluconate (R01737, EC 2.7.1.12). Catalysed by gluconokinase: P795_14850.
D-Gluconic acid <=> 2-Keto-D-gluconic acid. D-Gluconic acid + NADP+ <=> 2-Keto-D-gluconic acid + NADPH + H+ (R01739, EC 1.1.1.215). Catalysed by glyoxylate/hydroxypyruvate/2-ketogluconate reductase: P795_5685.
L-Aspartate 4-semialdehyde <=> (2S,4S)-4-Hydroxy-2,3,4,5-tetrahydrodipicolinate. L-Aspartate 4-semialdehyde + Pyruvate <=> (2S,4S)-4-Hydroxy-2,3,4,5-tetrahydrodipicolinate + H2O (R10147, EC 4.3.3.7). Catalysed by 4-hydroxy-tetrahydrodipicolinate synthase: P795_0285, P795_13160, P795_16170.
L-2,4-Diaminobutanoate <=> 1,3-Diaminopropane. L-2,4-Diaminobutanoate <=> 1,3-Diaminopropane + CO2 (R07650, EC 4.1.1.86). Catalysed by L-2,4-diaminobutyrate decarboxylase: P795_4690.
2-Oxohept-3-enedioate <=> 2,4-Dihydroxyhept-2-enedioate. 2-Oxohept-3-enedioate + H2O <=> 2,4-Dihydroxyhept-2-enedioate (R04132, EC 4.2.1.-). Catalysed by 2-oxo-hept-3-ene-1,7-dioate hydratase: P795_8040.
3-Hydroxypimeloyl-CoA <=> 3-Oxopimeloyl-CoA. 3-Hydroxypimeloyl-CoA + NAD+ <=> 3-Oxopimeloyl-CoA + NADH + H+ (R05305, EC 1.1.1.35). Catalysed by 3-hydroxyacyl-CoA dehydrogenase / enoyl-CoA hydratase / 3-hydroxybutyryl-CoA epimerase: P795_2885; 3-hydroxyacyl-CoA dehydrogenase / enoyl-CoA hydratase / 3-hydroxybutyryl-CoA epimerase / enoyl-CoA isomerase: P795_15745.
3-Oxopimeloyl-CoA <=> Glutaryl-CoA. 3-Oxopimeloyl-CoA + CoA <=> Glutaryl-CoA + Acetyl-CoA (R05586, EC 2.3.1.16). Catalysed by acetyl-CoA acyltransferase: P795_15750.
Xanthine <=> Urate. Xanthine + NAD+ + H2O <=> Urate + NADH + H+ (R02103, EC 1.17.1.4). Catalysed by xanthine dehydrogenase small subunit: P795_5100; xanthine dehydrogenase large subunit: P795_5105.
5-Hydroxyisourate <=> 5-Hydroxy-2-oxo-4-ureido-2,5-dihydro-1H-imidazole-5-carboxylate. 5-Hydroxyisourate + H2O <=> 5-Hydroxy-2-oxo-4-ureido-2,5-dihydro-1H-imidazole-5-carboxylate (R06601, EC 3.5.2.17). Catalysed by 5-hydroxyisourate hydrolase: P795_0655.
5-Hydroxy-2-oxo-4-ureido-2,5-dihydro-1H-imidazole-5-carboxylate <=> (S)-Allantoin. 5-Hydroxy-2-oxo-4-ureido-2,5-dihydro-1H-imidazole-5-carboxylate <=> (S)-Allantoin + CO2 (R06604, EC 4.1.1.97). Catalysed by 2-oxo-4-hydroxy-4-carboxy-5-ureidoimidazoline decarboxylase: P795_0660.
(S)-Allantoin <=> Allantoate. (S)-Allantoin + H2O <=> Allantoate (R02425, EC 3.5.2.5). Catalysed by allantoinase: P795_0665.
Allantoate <=> (S)-Ureidoglycolate + Urea. Allantoate + H2O <=> (S)-Ureidoglycolate + Urea (R02422, EC 3.5.3.4). Catalysed by allantoicase: P795_0635.
Urea <=> HCO3- + Ammonia. Urea + 2 H2O <=> HCO3- + 2 Ammonia (R13420, EC 3.5.1.5). Catalysed by urease subunit alpha: P795_12635; urease subunit beta: P795_12645; urease subunit gamma: P795_12650.
Ammonia <=> L-Glutamine. ATP + L-Glutamate + Ammonia <=> ADP + Orthophosphate + L-Glutamine (R00253, EC 6.3.1.2). Catalysed by glutamine synthetase: P795_5155.
(S)-Allantoin <=> (R)(-)-Allantoin (R03925, EC 5.1.99.3). Catalysed by allantoin racemase: P795_9980.
Urate <=> 5-Hydroxyisourate. Urate + NADH + H+ + Oxygen <=> 5-Hydroxyisourate + NAD+ + H2O (R09514, EC 1.14.13.113). Catalysed by FAD-dependent urate hydroxylase: P795_0640.
Acrylic acid <=> Acrylamide. Acrylic acid + Ammonia <=> Acrylamide + H2O (R05551, EC 3.5.1.4). Catalysed by amidase: P795_7530.
3'-Phosphoadenylyl sulfate <=> Adenylyl sulfate. 3'-Phosphoadenylyl sulfate + H2O <=> Adenylyl sulfate + Orthophosphate (R00508, EC 3.1.3.7). Catalysed by 3'(2'), 5'-bisphosphate nucleotidase: P795_9195.
O-Succinyl-L-homoserine + Hydrogen sulfide <=> L-Homocysteine + Succinate (R01288, EC 2.5.1.-). Catalysed by O-succinylhomoserine sulfhydrylase: P795_8825.
Hydrogen sulfide <=> Polysulfide. n Hydrogen sulfide + n Quinone <=> Polysulfide + n Hydroquinone (R10152, EC 1.8.5.4). Catalysed by sulfide:quinone oxidoreductase: P795_8685.
3-Oxoadipate <=> 3-Oxoadipyl-CoA. Succinyl-CoA + 3-Oxoadipate <=> Succinate + 3-Oxoadipyl-CoA (R02990, EC 2.8.3.6). Catalysed by 3-oxoadipate CoA-transferase, alpha subunit: P795_10415, P795_7435, P795_7670; 3-oxoadipate CoA-transferase, beta subunit: P795_10410, P795_7450, P795_7665.
Thiosulfate <=> Sulfite. Thiosulfate + Cyanide ion <=> Sulfite + Thiocyanate (R01931, EC 2.8.1.1). Catalysed by thiosulfate/3-mercaptopyruvate sulfurtransferase: P795_0490.
D-Glucose 1-phosphate <=> UDP-glucose. UTP + D-Glucose 1-phosphate <=> Diphosphate + UDP-glucose (R00289, EC 2.7.7.9). Catalysed by UTP--glucose-1-phosphate uridylyltransferase: P795_16895.
UDP-glucose <=> UDP-glucuronate. UDP-glucose + H2O + 2 NAD+ <=> UDP-glucuronate + 2 NADH + 2 H+ (R00286, EC 1.1.1.22). Catalysed by UDPglucose 6-dehydrogenase: P795_16890, P795_16945.
O-Phospho-L-serine <=> L-Serine. O-Phospho-L-serine + H2O <=> L-Serine + Orthophosphate (R00582, EC 3.1.3.3). Catalysed by phosphoserine phosphatase: P795_0455; phosphoserine / homoserine phosphotransferase: P795_3275.
(R)-Lactate <=> Pyruvate. (R)-Lactate + NAD+ <=> Pyruvate + NADH + H+ (R00704, EC 1.1.1.28). Catalysed by D-lactate dehydrogenase (quinone): P795_16855.
Ethanol <=> Acetaldehyde. Ethanol + NADP+ <=> Acetaldehyde + NADPH + H+ (R00746, EC 1.1.1.2). Catalysed by alcohol/geraniol dehydrogenase (NADP+): P795_0210; alcohol dehydrogenase (NADP+): P795_8130.
Ethanol <=> Acetaldehyde. Ethanol + NAD+ <=> Acetaldehyde + NADH + H+ (R00754, EC 1.1.1.1). Catalysed by alcohol dehydrogenase: P795_3540, P795_6735; S-(hydroxymethyl)glutathione dehydrogenase / alcohol dehydrogenase: P795_8335; alcohol dehydrogenase: P795_6460.
D-Fructose 1-phosphate <=> Glycerone phosphate. D-Fructose 1-phosphate <=> Glycerone phosphate + D-Glyceraldehyde (R02568, EC 4.1.2.13). Catalysed by fructose-bisphosphate aldolase, class II: P795_9440.
alpha-D-Glucose <=> beta-D-Glucose (R01602, EC 5.1.3.3). Catalysed by aldose 1-epimerase: P795_12885.
D-Glucose 1-phosphate <=> alpha-D-Glucose 6-phosphate (R00959, EC 5.4.2.2). Catalysed by phosphomannomutase / phosphoglucomutase: P795_13330.
Butanoyl-CoA <=> Crotonoyl-CoA. Butanoyl-CoA + FAD <=> FADH2 + Crotonoyl-CoA (R01175, EC 1.3.8.1). Catalysed by butyryl-CoA dehydrogenase: P795_16625.
Cholesterol <=> Cholest-4-en-3-one. Cholesterol + Oxygen <=> Cholest-4-en-3-one + Hydrogen peroxide (R01459, EC 1.1.3.6). Catalysed by cholesterol oxidase: P795_11715.
Pyridoxamine <=> Pyridoxal. Pyridoxamine + H2O + Oxygen <=> Pyridoxal + Ammonia + Hydrogen peroxide (R01710, EC 1.4.3.5). Catalysed by pyridoxamine 5'-phosphate oxidase: P795_0825.
Pyridoxine <=> Pyridoxal. Pyridoxine + Oxygen <=> Pyridoxal + Hydrogen peroxide (R01711, EC 1.4.3.5). Catalysed by pyridoxamine 5'-phosphate oxidase: P795_0825.
L-Homoserine <=> O-Phospho-L-homoserine. ATP + L-Homoserine <=> ADP + O-Phospho-L-homoserine (R01771, EC 2.7.1.39). Catalysed by phosphoserine / homoserine phosphotransferase: P795_3275; homoserine kinase type II: P795_1205.
O-Phospho-L-homoserine <=> L-Threonine. O-Phospho-L-homoserine + H2O <=> L-Threonine + Orthophosphate (R01466, EC 4.2.3.1). Catalysed by threonine synthase: P795_16055.
L-Homoserine <=> L-Aspartate 4-semialdehyde. L-Homoserine + NAD+ <=> L-Aspartate 4-semialdehyde + NADH + H+ (R01773, EC 1.1.1.3). Catalysed by homoserine dehydrogenase: P795_16050, P795_8675.
L-Homoserine <=> L-Aspartate 4-semialdehyde. L-Homoserine + NADP+ <=> L-Aspartate 4-semialdehyde + NADPH + H+ (R01775, EC 1.1.1.3). Catalysed by homoserine dehydrogenase: P795_16050, P795_8675.
L-Homoserine <=> O-Succinyl-L-homoserine. Succinyl-CoA + L-Homoserine <=> CoA + O-Succinyl-L-homoserine (R01777, EC 2.3.1.46). Catalysed by homoserine O-acetyltransferase/O-succinyltransferase: P795_14930.
4-Hydroxyphenylacetate <=> 3,4-Dihydroxyphenylacetate. 4-Hydroxyphenylacetate + Oxygen + NADH + H+ <=> 3,4-Dihydroxyphenylacetate + NAD+ + H2O (R02698, EC 1.14.14.9). Catalysed by 4-hydroxyphenylacetate 3-monooxygenase: P795_8065.
N-Succinyl-LL-2,6-diaminoheptanedioate <=> LL-2,6-Diaminoheptanedioate. N-Succinyl-LL-2,6-diaminoheptanedioate + H2O <=> Succinate + LL-2,6-Diaminoheptanedioate (R02734, EC 3.5.1.18). Catalysed by succinyl-diaminopimelate desuccinylase: P795_3110.
LL-2,6-Diaminoheptanedioate <=> meso-2,6-Diaminoheptanedioate (R02735, EC 5.1.1.7). Catalysed by diaminopimelate epimerase: P795_3970.
meso-2,6-Diaminoheptanedioate <=> L-Lysine. meso-2,6-Diaminoheptanedioate <=> L-Lysine + CO2 (R00451, EC 4.1.1.20). Catalysed by diaminopimelate decarboxylase: P795_3965.
4-Hydroxy-3-methoxy-benzaldehyde <=> Vanillate. 4-Hydroxy-3-methoxy-benzaldehyde + NAD+ + H2O <=> Vanillate + NADH + H+ (R05699, EC 1.2.1.67). Catalysed by vanillin dehydrogenase: P795_11775.
Vanillate <=> 3,4-Dihydroxybenzoate. Vanillate + Oxygen + NADH + H+ <=> 3,4-Dihydroxybenzoate + NAD+ + H2O + Formaldehyde (R05274, EC 1.14.13.82). Catalysed by vanillate monooxygenase: P795_11745; vanillate monooxygenase ferredoxin subunit: P795_11750.
L-Fuculose 1-phosphate <=> (S)-Lactaldehyde + Glycerone phosphate. L-Fuculose 1-phosphate <=> Glycerone phosphate + (S)-Lactaldehyde (R02262, EC 4.1.2.17). Catalysed by L-fuculose-phosphate aldolase: P795_16165.
D-Fructose <=> D-Fructose 1-phosphate. Protein N(pi)-phospho-L-histidine + D-Fructose <=> Protein histidine + D-Fructose 1-phosphate (R03232, EC 2.7.1.202). Catalysed by fructose PTS system EIIBC or EIIC component: P795_7145.
2-Carboxy-2,5-dihydro-5-oxofuran-2-acetate <=> 3-Carboxy-cis,cis-muconate (R03307, EC 5.5.1.2). Catalysed by 3-carboxy-cis,cis-muconate cycloisomerase: P795_7655.
2-Carboxy-2,5-dihydro-5-oxofuran-2-acetate <=> 2-Oxo-2,3-dihydrofuran-5-acetate. 2-Carboxy-2,5-dihydro-5-oxofuran-2-acetate <=> 2-Oxo-2,3-dihydrofuran-5-acetate + CO2 (R03470, EC 4.1.1.44). Catalysed by 4-carboxymuconolactone decarboxylase: P795_10545, P795_5235, P795_7640, P795_8125.
Geraniol <=> Geranial. Geraniol + NADP+ <=> Geranial + NADPH + H+ (R03581, EC 1.1.1.183). Catalysed by alcohol/geraniol dehydrogenase (NADP+): P795_0210.
Geranoyl-CoA <=> 3-(4-Methylpent-3-en-1-yl)pent-2-enedioyl-CoA. ATP + Geranoyl-CoA + HCO3- <=> ADP + Orthophosphate + 3-(4-Methylpent-3-en-1-yl)pent-2-enedioyl-CoA (R03494, EC 6.4.1.5). Catalysed by geranyl-CoA carboxylase alpha subunit: P795_2380; geranyl-CoA carboxylase beta subunit: P795_2365.
3-(4-Methylpent-3-en-1-yl)pent-2-enedioyl-CoA <=> 3-Hydroxy-3-(4-methylpent-3-en-1-yl)glutaryl-CoA. 3-Hydroxy-3-(4-methylpent-3-en-1-yl)glutaryl-CoA <=> 3-(4-Methylpent-3-en-1-yl)pent-2-enedioyl-CoA + H2O (R03493, EC 4.2.1.57). Catalysed by isohexenylglutaconyl-CoA hydratase: P795_2375.
3-Hydroxy-3-(4-methylpent-3-en-1-yl)glutaryl-CoA <=> 7-Methyl-3-oxo-6-octenoyl-CoA. 3-Hydroxy-3-(4-methylpent-3-en-1-yl)glutaryl-CoA <=> 7-Methyl-3-oxo-6-octenoyl-CoA + Acetate (R08090, EC 4.1.3.4). Catalysed by hydroxymethylglutaryl-CoA lyase: P795_10370.
7-Methyl-3-oxo-6-octenoyl-CoA <=> 5-Methylhex-4-enoyl-CoA + Acetyl-CoA. 7-Methyl-3-oxo-6-octenoyl-CoA + CoA <=> 5-Methylhex-4-enoyl-CoA + Acetyl-CoA (R08091, EC 2.3.1.16). Catalysed by acetyl-CoA acyltransferase: P795_15750.
(2E)-5-Methylhexa-2,4-dienoyl-CoA <=> 3-Hydroxy-5-methylhex-4-enoyl-CoA. (2E)-5-Methylhexa-2,4-dienoyl-CoA + H2O <=> 3-Hydroxy-5-methylhex-4-enoyl-CoA (R08093, EC 4.2.1.17). Catalysed by enoyl-CoA hydratase: P795_10430, P795_10680, P795_16620; 3-hydroxyacyl-CoA dehydrogenase / enoyl-CoA hydratase / 3-hydroxybutyryl-CoA epimerase: P795_2885; 3-hydroxyacyl-CoA dehydrogenase / enoyl-CoA hydratase / 3-hydroxybutyryl-CoA epimerase / enoyl-CoA isomerase: P795_15745.
3-Hydroxy-5-methylhex-4-enoyl-CoA <=> 5-Methyl-3-oxo-4-hexenoyl-CoA. 3-Hydroxy-5-methylhex-4-enoyl-CoA + NAD+ <=> 5-Methyl-3-oxo-4-hexenoyl-CoA + NADH + H+ (R08094, EC 1.1.1.35). Catalysed by 3-hydroxyacyl-CoA dehydrogenase / enoyl-CoA hydratase / 3-hydroxybutyryl-CoA epimerase: P795_2885; 3-hydroxyacyl-CoA dehydrogenase / enoyl-CoA hydratase / 3-hydroxybutyryl-CoA epimerase / enoyl-CoA isomerase: P795_15745.
5-Methyl-3-oxo-4-hexenoyl-CoA <=> 3-Methylcrotonyl-CoA. 5-Methyl-3-oxo-4-hexenoyl-CoA + CoA <=> 3-Methylcrotonyl-CoA + Acetyl-CoA (R08095, EC 2.3.1.16). Catalysed by acetyl-CoA acyltransferase: P795_15750.
2-Aminoethylphosphonate <=> Phosphonoacetaldehyde. 2-Aminoethylphosphonate + Pyruvate <=> Phosphonoacetaldehyde + L-Alanine (R04152, EC 2.6.1.37). Catalysed by 2-aminoethylphosphonate-pyruvate transaminase: P795_10495.
O-Phospho-L-serine <=> 3-Phosphonooxypyruvate. O-Phospho-L-serine + 2-Oxoglutarate <=> 3-Phosphonooxypyruvate + L-Glutamate (R04173, EC 2.6.1.52). Catalysed by phosphoserine aminotransferase: P795_4050.
2,3,4,5-Tetrahydrodipicolinate <=> (2S,4S)-4-Hydroxy-2,3,4,5-tetrahydrodipicolinate. 2,3,4,5-Tetrahydrodipicolinate + NAD+ + H2O <=> (2S,4S)-4-Hydroxy-2,3,4,5-tetrahydrodipicolinate + NADH + H+ (R04198, EC 1.17.1.8). Catalysed by 4-hydroxy-tetrahydrodipicolinate reductase: P795_0175.
2,3,4,5-Tetrahydrodipicolinate <=> (2S,4S)-4-Hydroxy-2,3,4,5-tetrahydrodipicolinate. 2,3,4,5-Tetrahydrodipicolinate + NADP+ + H2O <=> (2S,4S)-4-Hydroxy-2,3,4,5-tetrahydrodipicolinate + NADPH + H+ (R04199, EC 1.17.1.8). Catalysed by 4-hydroxy-tetrahydrodipicolinate reductase: P795_0175.
3-Chloro-cis,cis-muconate <=> Protoanemonin. 3-Chloro-cis,cis-muconate <=> Protoanemonin + Hydrochloric acid + CO2 (R05390, EC 5.5.1.1). Catalysed by muconate cycloisomerase: P795_7685.
Protoanemonin <=> cis-Acetylacrylate. Protoanemonin + H2O <=> cis-Acetylacrylate (R05510, EC 3.1.1.45). Catalysed by carboxymethylenebutenolidase: P795_8490.
2,3,4,5-Tetrahydrodipicolinate <=> N-Succinyl-2-L-amino-6-oxoheptanedioate. Succinyl-CoA + 2,3,4,5-Tetrahydrodipicolinate + H2O <=> CoA + N-Succinyl-2-L-amino-6-oxoheptanedioate (R04365, EC 2.3.1.117). Catalysed by 2,3,4,5-tetrahydropyridine-2,6-dicarboxylate N-succinyltransferase: P795_4270.
N-Succinyl-LL-2,6-diaminoheptanedioate <=> N-Succinyl-2-L-amino-6-oxoheptanedioate. N-Succinyl-LL-2,6-diaminoheptanedioate + 2-Oxoglutarate <=> N-Succinyl-2-L-amino-6-oxoheptanedioate + L-Glutamate (R04475, EC 2.6.1.17). Catalysed by acetylornithine/N-succinyldiaminopimelate aminotransferase: P795_7205; N-succinyldiaminopimelate aminotransferase: P795_9855.
cis-4-Carboxymethylenebut-2-en-4-olide <=> 2-Maleylacetate. cis-4-Carboxymethylenebut-2-en-4-olide + H2O <=> 2-Maleylacetate (R03893, EC 3.1.1.45). Catalysed by carboxymethylenebutenolidase: P795_8490.
4-Methylmuconolactone <=> 3-Methyl-cis,cis-hexadienedioate (R05300, EC 5.5.1.1). Catalysed by muconate cycloisomerase: P795_7685.
trans-3-Chloro-2-propene-1-ol <=> trans-3-Chloroallyl aldehyde. trans-3-Chloro-2-propene-1-ol + NAD+ <=> trans-3-Chloroallyl aldehyde + NADH + H+ (R05233, EC 1.1.1.1). Catalysed by alcohol dehydrogenase: P795_3540, P795_6735; S-(hydroxymethyl)glutathione dehydrogenase / alcohol dehydrogenase: P795_8335; alcohol dehydrogenase: P795_6460.
cis-3-Chloro-2-propene-1-ol <=> cis-3-Chloroallyl aldehyde. cis-3-Chloro-2-propene-1-ol + NAD+ <=> cis-3-Chloroallyl aldehyde + NADH + H+ (R05234, EC 1.1.1.1). Catalysed by alcohol dehydrogenase: P795_3540, P795_6735; S-(hydroxymethyl)glutathione dehydrogenase / alcohol dehydrogenase: P795_8335; alcohol dehydrogenase: P795_6460.
Phenylacetaldehyde <=> Phenylacetic acid. Phenylacetaldehyde + NAD+ + H2O <=> Phenylacetic acid + NADH + H+ (R02536, EC 1.2.1.39). Catalysed by phenylacetaldehyde dehydrogenase: P795_7470.
Benzoylacetyl-CoA <=> Benzoyl-CoA. Benzoylacetyl-CoA + CoA <=> Benzoyl-CoA + Acetyl-CoA (R05506, EC 2.3.1.16). Catalysed by acetyl-CoA acyltransferase: P795_15750.
Phenylpropanoate <=> cis-3-(Carboxy-ethyl)-3,5-cyclo-hexadiene-1,2-diol. Phenylpropanoate + Oxygen + NADH + H+ <=> cis-3-(Carboxy-ethyl)-3,5-cyclo-hexadiene-1,2-diol + NAD+ (R06782, EC 1.14.12.19). Catalysed by 3-phenylpropionate/trans-cinnamate dioxygenase ferredoxin reductase component: P795_12955.
4-Chlorocatechol <=> 3-Chloro-cis,cis-muconate. 4-Chlorocatechol + Oxygen <=> 3-Chloro-cis,cis-muconate (R04258, EC 1.13.11.1). Catalysed by catechol 1,2-dioxygenase: P795_7675.
cis-2-Chloro-4-carboxymethylenebut-2-en-1,4-olide <=> 2-Chloromaleylacetate. cis-2-Chloro-4-carboxymethylenebut-2-en-1,4-olide + H2O <=> 2-Chloromaleylacetate (R05511, EC 3.1.1.45). Catalysed by carboxymethylenebutenolidase: P795_8490.
trans-4-Carboxymethylenebut-2-en-4-olide <=> 2-Maleylacetate. trans-4-Carboxymethylenebut-2-en-4-olide + H2O <=> 2-Maleylacetate (R06838, EC 3.1.1.45). Catalysed by carboxymethylenebutenolidase: P795_8490.
Urea-1-carboxylate <=> CO2. Urea-1-carboxylate + H2O <=> 2 CO2 + 2 Ammonia (R00005, EC 3.5.1.54). Catalysed by allophanate hydrolase: P795_10995.
Ferulate <=> Feruloyl-CoA. Ferulate + CoA + ATP <=> Feruloyl-CoA + Products of ATP breakdown (R05744, EC 6.2.1.34). Catalysed by trans-feruloyl-CoA synthase: P795_11780.
2,5-Dichloro-carboxymethylenebut-2-en-4-olide <=> 2,5-Dichloro-4-oxohex-2-enedioate. 2,5-Dichloro-carboxymethylenebut-2-en-4-olide + H2O <=> 2,5-Dichloro-4-oxohex-2-enedioate (R06835, EC 3.1.1.45). Catalysed by carboxymethylenebutenolidase: P795_8490.
1-Hydroxymethylnaphthalene <=> 1-Naphthaldehyde. 1-Hydroxymethylnaphthalene + NAD+ <=> 1-Naphthaldehyde + NADH + H+ (R06917, EC 1.1.1.1). Catalysed by alcohol dehydrogenase: P795_3540, P795_6735; S-(hydroxymethyl)glutathione dehydrogenase / alcohol dehydrogenase: P795_8335; alcohol dehydrogenase: P795_6460.
(2-Naphthyl)methanol <=> 2-Naphthaldehyde. (2-Naphthyl)methanol + NAD+ <=> 2-Naphthaldehyde + NADH + H+ (R06927, EC 1.1.1.1). Catalysed by alcohol dehydrogenase: P795_3540, P795_6735; S-(hydroxymethyl)glutathione dehydrogenase / alcohol dehydrogenase: P795_8335; alcohol dehydrogenase: P795_6460.
2-Phenylacetamide <=> Phenylacetic acid. 2-Phenylacetamide + H2O <=> Phenylacetic acid + Ammonia (R02540, EC 3.5.1.4). Catalysed by amidase: P795_7530.
Thiobenzamide <=> Thiobenzamide S-oxide. Thiobenzamide + Oxygen + NADPH + H+ <=> Thiobenzamide S-oxide + NADP+ + H2O (R07836, EC 1.14.13.-). Catalysed by monooxygenase: P795_2150.
Thiobenzamide S-oxide <=> Thiobenzamide S,S-dioxide. Thiobenzamide S-oxide + NADPH + H+ + Oxygen <=> Thiobenzamide S,S-dioxide + NADP+ + H2O (R07837, EC 1.14.13.-). Catalysed by monooxygenase: P795_2150.
Benzamide <=> Benzoate. Benzamide + H2O <=> Benzoate + Ammonia (R05590, EC 3.5.1.4). Catalysed by amidase: P795_7530.
Trinitrotoluene <=> 4-Hydroxylamino-2,6-dinitrotoluene. Trinitrotoluene + 2 NADPH + 2 H+ <=> 4-Hydroxylamino-2,6-dinitrotoluene + 2 NADP+ + H2O (R08014, EC 1.-.-.-). Catalysed by nitroreductase / dihydropteridine reductase: P795_6400.
Trinitrotoluene <=> 4-Hydroxylamino-2,6-dinitrotoluene. Trinitrotoluene + 2 NADH + 2 H+ <=> 4-Hydroxylamino-2,6-dinitrotoluene + 2 NAD+ + H2O (R08017, EC 1.-.-.-). Catalysed by nitroreductase / dihydropteridine reductase: P795_6400.
Trinitrotoluene <=> 2-Hydroxylamino-4,6-dinitrotoluene. Trinitrotoluene + 2 NADH + 2 H+ <=> 2-Hydroxylamino-4,6-dinitrotoluene + 2 NAD+ + H2O (R08042, EC 1.-.-.-). Catalysed by nitroreductase / dihydropteridine reductase: P795_6400.
Nerol <=> cis-Citral. Nerol + NADP+ <=> cis-Citral + NADPH + H+ (R08083, EC 1.1.1.183). Catalysed by alcohol/geraniol dehydrogenase (NADP+): P795_0210.
Links (R)-(+)-Citronellal and Citronellate. (R)-(+)-Citronellal + NAD+ + H2O <=> Citronellate + NADH + H+ (R08087, EC 1.2.1.-). Catalysed by citronellol/citronellal dehydrogenase: P795_2360, P795_4870.
Citronellate <=> Citronellyl-CoA. Citronellate + CoA + ATP <=> Citronellyl-CoA + AMP + Diphosphate (R08088, EC 6.2.1.-). Catalysed by citronellyl-CoA synthetase: P795_15305.
Citronellyl-CoA <=> Geranoyl-CoA. Citronellyl-CoA + Acceptor <=> Geranoyl-CoA + Reduced acceptor (R08089, EC 1.3.99.-). Catalysed by citronellyl-CoA dehydrogenase: P795_2370.
Links (S)-(-)-Citronellal and Citronellate. (S)-(-)-Citronellal + NAD+ + H2O <=> Citronellate + NADH + H+ (R08096, EC 1.2.1.-). Catalysed by citronellol/citronellal dehydrogenase: P795_2360, P795_4870.
2-Fluorobenzoate <=> 2-Fluorocyclohexadiene-cis,cis-1,2-diol-1-carboxylate. 2-Fluorobenzoate + NADH + H+ + Oxygen <=> 2-Fluorocyclohexadiene-cis,cis-1,2-diol-1-carboxylate + NAD+ (R08100, EC 1.14.12.10). Catalysed by benzoate/toluate 1,2-dioxygenase subunit alpha: P795_11415; benzoate/toluate 1,2-dioxygenase subunit beta: P795_11420; benzoate/toluate 1,2-dioxygenase reductase component: P795_11425.
2-Fluorobenzoate <=> 6-Fluorocyclohexadiene-cis,cis-1,2-diol-1-carboxylate. 2-Fluorobenzoate + NADH + H+ + Oxygen <=> 6-Fluorocyclohexadiene-cis,cis-1,2-diol-1-carboxylate + NAD+ (R08101, EC 1.14.12.10). Catalysed by benzoate/toluate 1,2-dioxygenase subunit alpha: P795_11415; benzoate/toluate 1,2-dioxygenase subunit beta: P795_11420; benzoate/toluate 1,2-dioxygenase reductase component: P795_11425.
3-Fluorocatechol <=> 2-Fluoro-cis,cis-muconate. 3-Fluorocatechol + Oxygen <=> 2-Fluoro-cis,cis-muconate (R08114, EC 1.13.11.1). Catalysed by catechol 1,2-dioxygenase: P795_7675.
5-Fluoromuconolactone <=> 2-Maleylacetate. 5-Fluoromuconolactone + H2O <=> 2-Maleylacetate + Hydrofluoric acid (R08120, EC 3.1.1.45). Catalysed by carboxymethylenebutenolidase: P795_8490.
4-Fluorocatechol <=> 3-Fluoro-cis,cis-muconate. 4-Fluorocatechol + Oxygen <=> 3-Fluoro-cis,cis-muconate (R08115, EC 1.13.11.1). Catalysed by catechol 1,2-dioxygenase: P795_7675.
3-Fluoro-cis,cis-muconate <=> 4-Fluoromuconolactone (R08116, EC 5.5.1.1). Catalysed by muconate cycloisomerase: P795_7685.
4-Fluoromuconolactone <=> 2-Maleylacetate. 4-Fluoromuconolactone + H2O <=> 2-Maleylacetate + Hydrofluoric acid (R08121, EC 3.1.1.45). Catalysed by carboxymethylenebutenolidase: P795_8490.
3-Fluorobenzoate <=> 3-Fluorocyclohexadiene-cis,cis-1,2-diol-1-carboxylate. 3-Fluorobenzoate + NADH + Oxygen + H+ <=> 3-Fluorocyclohexadiene-cis,cis-1,2-diol-1-carboxylate + NAD+ (R08108, EC 1.14.12.10). Catalysed by benzoate/toluate 1,2-dioxygenase subunit alpha: P795_11415; benzoate/toluate 1,2-dioxygenase subunit beta: P795_11420; benzoate/toluate 1,2-dioxygenase reductase component: P795_11425.
3-Fluorocyclohexadiene-cis,cis-1,2-diol-1-carboxylate <=> 3-Fluorocatechol. 3-Fluorocyclohexadiene-cis,cis-1,2-diol-1-carboxylate + NAD+ <=> 3-Fluorocatechol + NADH + CO2 + H+ (R08111, EC 1.3.1.25). Catalysed by dihydroxycyclohexadiene carboxylate dehydrogenase: P795_11430.
3-Fluorobenzoate <=> 5-Fluorocyclohexadiene-cis,cis-1,2-diol-1-carboxylate. 3-Fluorobenzoate + NADH + H+ + Oxygen <=> 5-Fluorocyclohexadiene-cis,cis-1,2-diol-1-carboxylate + NAD+ (R08109, EC 1.14.12.10). Catalysed by benzoate/toluate 1,2-dioxygenase subunit alpha: P795_11415; benzoate/toluate 1,2-dioxygenase subunit beta: P795_11420; benzoate/toluate 1,2-dioxygenase reductase component: P795_11425.
5-Fluorocyclohexadiene-cis,cis-1,2-diol-1-carboxylate <=> 4-Fluorocatechol. 5-Fluorocyclohexadiene-cis,cis-1,2-diol-1-carboxylate + NAD+ <=> 4-Fluorocatechol + NADH + CO2 + H+ (R08112, EC 1.3.1.25). Catalysed by dihydroxycyclohexadiene carboxylate dehydrogenase: P795_11430.
4-Fluorobenzoate <=> 4-Fluorocyclohexadiene-cis,cis-1,2-diol-1-carboxylate. 4-Fluorobenzoate + NADH + H+ + Oxygen <=> 4-Fluorocyclohexadiene-cis,cis-1,2-diol-1-carboxylate + NAD+ (R08110, EC 1.14.12.10). Catalysed by benzoate/toluate 1,2-dioxygenase subunit alpha: P795_11415; benzoate/toluate 1,2-dioxygenase subunit beta: P795_11420; benzoate/toluate 1,2-dioxygenase reductase component: P795_11425.
4-Fluorocyclohexadiene-cis,cis-1,2-diol-1-carboxylate <=> 4-Fluorocatechol. 4-Fluorocyclohexadiene-cis,cis-1,2-diol-1-carboxylate + NAD+ <=> 4-Fluorocatechol + NADH + CO2 + H+ (R08113, EC 1.3.1.25). Catalysed by dihydroxycyclohexadiene carboxylate dehydrogenase: P795_11430.
Tetrachlorocatechol <=> Tetrachloro-cis,cis-muconate. Tetrachlorocatechol + Oxygen <=> Tetrachloro-cis,cis-muconate (R09134, EC 1.13.11.1). Catalysed by catechol 1,2-dioxygenase: P795_7675.
2,3,5-Trichlorodienelactone <=> 2,3,5-Trichloromaleylacetate. 2,3,5-Trichlorodienelactone + H2O <=> 2,3,5-Trichloromaleylacetate (R09136, EC 3.1.1.45). Catalysed by carboxymethylenebutenolidase: P795_8490.
3-Chloro-2-methyldienelactone <=> 3-Chloro-2-methylmaleylacetate. 3-Chloro-2-methyldienelactone + H2O <=> 3-Chloro-2-methylmaleylacetate (R09220, EC 3.1.1.45). Catalysed by carboxymethylenebutenolidase: P795_8490.
2-Chloro-5-methyl-cis-dienelactone <=> 2-Chloro-5-methylmaleylacetate. 2-Chloro-5-methyl-cis-dienelactone + H2O <=> 2-Chloro-5-methylmaleylacetate (R09222, EC 3.1.1.45). Catalysed by carboxymethylenebutenolidase: P795_8490.
(R)-Lactate <=> Methylglyoxal. (R)-Lactate <=> Methylglyoxal + H2O (R09796, EC 4.2.1.130). Catalysed by D-lactate dehydratase / protein deglycase: P795_3320.
Links beta-Citronellol and (R)-(+)-Citronellal. beta-Citronellol + NAD+ <=> (R)-(+)-Citronellal + NADH + H+ (R10125, EC 1.1.1.-). Catalysed by citronellol/citronellal dehydrogenase: P795_2360, P795_4870.
Links (-)-Citronellol and (S)-(-)-Citronellal. (-)-Citronellol + NAD+ <=> (S)-(-)-Citronellal + NADH + H+ (R10126, EC 1.1.1.-). Catalysed by citronellol/citronellal dehydrogenase: P795_2360, P795_4870.
Methanesulfonic acid <=> Sulfite. Methanesulfonic acid + Reduced FMN + Oxygen <=> FMN + Sulfite + H2O + Formaldehyde (R10206, EC 1.14.14.34, 1.14.14.5). Catalysed by FMN reductase: P795_0900; alkanesulfonate monooxygenase: P795_17095.
2-Aminoethylphosphonate <=> Phosphonoacetaldehyde. 2-Aminoethylphosphonate + Oxygen + H2O <=> Phosphonoacetaldehyde + Ammonia + Hydrogen peroxide (R13389, EC 1.5.3.27). Catalysed by 2-(methylaminoethyl)phosphonate oxidase: P795_10500.
3,24-Dioxocholest-4-en-26-oyl-CoA <=> 3-Oxochol-4-en-24-oyl-CoA. 3,24-Dioxocholest-4-en-26-oyl-CoA + CoA <=> 3-Oxochol-4-en-24-oyl-CoA + Propanoyl-CoA (R13467, EC 2.3.1.16). Catalysed by acetyl-CoA acyltransferase: P795_15750.
3,22-Dioxochol-4-en-24-oyl-CoA <=> 3-Oxopregnene-20-carboxyl-CoA. 3,22-Dioxochol-4-en-24-oyl-CoA + CoA <=> 3-Oxopregnene-20-carboxyl-CoA + Acetyl-CoA (R13471, EC 2.3.1.16). Catalysed by acetyl-CoA acyltransferase: P795_15750.
3-[(3aS,4S,5R,7aS)-5-Hydroxy-7a-methyl-1-oxooctahydro-1H-inden-4-yl]-3-oxopropanoyl-CoA <=> (3aS,4S,5R,7aS)-5-Hydroxy-7a-methyl-1-oxooctahydro-1H-indene-4-carboxyl-CoA + Acetyl-CoA. 3-[(3aS,4S,5R,7aS)-5-Hydroxy-7a-methyl-1-oxooctahydro-1H-inden-4-yl]-3-oxopropanoyl-CoA + CoA <=> (3aS,4S,5R,7aS)-5-Hydroxy-7a-methyl-1-oxooctahydro-1H-indene-4-carboxyl-CoA + Acetyl-CoA (R13479, EC 2.3.1.16). Catalysed by acetyl-CoA acyltransferase: P795_15750.
9-Carboxy-6-methyl-3,7-dioxononanoyl-CoA <=> 7-Carboxy-4-methyl-5-oxoheptanoyl-CoA. 9-Carboxy-6-methyl-3,7-dioxononanoyl-CoA + CoA <=> 7-Carboxy-4-methyl-5-oxoheptanoyl-CoA + Acetyl-CoA (R13483, EC 2.3.1.16). Catalysed by acetyl-CoA acyltransferase: P795_15750.
Guanidine <=> Carboxyguanidine. ATP + Guanidine + HCO3- <=> ADP + Orthophosphate + Carboxyguanidine (R13626, EC 6.3.4.26). Catalysed by urea/guanidine carboxylase: P795_11020.
Carboxyguanidine <=> Urea-1-carboxylate. Carboxyguanidine + H2O <=> Urea-1-carboxylate + Ammonia (R13628, EC 3.5.1.140). Catalysed by carboxyguanidine deiminase: P795_11030; carboxyguanidine deiminase: P795_11025.

Other genes on the map:
P795_2900: acyl-CoA transferases/carnitine dehydratase [K01796; EC 5.1.99.4]
P795_9140: ferredoxin [K04755]
P795_0895: coenzyme F420-dependent N5,N10-methylene tetrahydromethanopterin reductase [K17228; EC 1.14.14.35]
P795_11770: hypothetical protein [K18383; EC 4.1.2.61]

Modules complete in this genome:
Pentose phosphate pathway, non-oxidative phase, fructose-6P => ribose-5P (M00007)
Homoprotocatechuate degradation, homoprotocatechuate => 2-oxohept-3-enedioate (M00533)
Benzoate degradation, benzoate => catechol / methylbenzoate => methylcatechol (M00551)
Anthranilate degradation, anthranilate => catechol (M00637)
Catechol ortho-cleavage, catechol => 3-oxoadipate (M00568)
Phosphate acetyltransferase-acetate kinase pathway, acetyl-CoA => acetate (M00579)
CAM (Crassulacean acid metabolism), dark (M00168)
Methylcitrate cycle (M00982)
